AAA023J06 (joshamilton/Hamilton_acI_2017): Glycerophospholipid metabolism
Organism: an organism or community that the file does not name
4 reactions and 2 genes.
The model file names no subsystems; reactions are grouped by the subsystem or pathway that their identifiers have in BiGG, VMH, KEGG or MetaCyc, so a group may be only a fragment of its pathway.

1. sn-Glycero-3-phosphoethanolamine glycerophosphohydrolase, EC 3.1.4.2, 3.1.4.46
   Glycerophosphoethanolamine → Glycerol-3-phosphate + Aminoethanol  (cytosol)
   Genes: AAA023J06_CDS_805

2. sn-Glycerol-3-phosphate:NADP+ 2-oxidoreductase, EC 1.1.1.94
   Glycerol-3-phosphate ⇌ Glycerone-phosphate  (cytosol)
   Genes: AAA023J06_CDS_933

3. sn-Glycerol-3-phosphate:NAD+ 2-oxidoreductase, EC 1.1.1.8, 1.1.1.94
   Glycerol-3-phosphate ⇌ Glycerone-phosphate  (cytosol)
   Genes: AAA023J06_CDS_933

4. sn-Glycero-3-phosphocholine glycerophosphohydrolase, EC 3.1.4.2, 3.1.4.46
   Glycerophosphocholine → Glycerol-3-phosphate + Choline  (cytosol)
   Genes: AAA023J06_CDS_805